Taurine and hypotaurine metabolism in Lacticaseibacillus rhamnosus
Subsystem of Lactobacillus rhamnosus DSM 14870 (Tjmoutinho/Lactobacillus), a genome-scale metabolic model of Lacticaseibacillus rhamnosus. It holds 3 reactions and 4 genes.
The model file names no subsystems; reactions are grouped by the subsystem or pathway that their identifiers have in BiGG, VMH, KEGG or MetaCyc, so a group may be only a fragment of its pathway.

reaction | equation | compartment | EC | gene rule | PMID
ATP:acetate phosphotransferase | ATP + Acetate <-> ADP + Acetylphosphate | cytosol | 2.7.2.1, 2.7.2.15 | 1380361_._3_._peg_._1996 or 1380361_._3_._peg_._925 | -
acetyl-CoA:phosphate acetyltransferase | Phosphate + Acetyl-CoA <-> CoA + Acetylphosphate | cytosol | 2.3.1.8 | 1380361_._3_._peg_._2700 | -
L-arginine:taurine amidinotransferase | L-Arginine + Taurine <-> Ornithine + Taurocyamine | cytosol | 2.1.4.1 | 1380361_._3_._peg_._1486 | -